Pentose and glucuronate interconversions in Bacillus subtilis subsp. subtilis str. 168
Subsystem of Bacillus_subtilis_subsp._subtilis_str._168_SEED_model (yw595/SEED), a genome-scale metabolic model of Bacillus subtilis subsp. subtilis str. 168. It holds 12 reactions and 11 genes.
The model file names no subsystems; reactions are grouped by the subsystem or pathway that their identifiers have in BiGG, VMH, KEGG or MetaCyc, so a group may be only a fragment of its pathway.

1. D-Altronate hydro-lyase (rxn01122_2), EC 4.2.1.7
   D-Altronate -> H2O + 2-keto-3-deoxygluconate  (cytosol)
   Genes: uxaA

2. D-Mannonate:NAD+ 5-oxidoreductase (rxn01775_2), EC 1.1.1.57
   NAD + D-Mannonate <-> NADH + H+ + D-Fructuronate  (cytosol)
   Genes: peg.1236uxuB

3. D-Glucuronate ketol-isomerase (rxn01080_2), EC 5.3.1.12
   Glucuronate <-> D-Fructuronate  (cytosol)
   Genes: uxaC

4. D-Galacturonate ketol-isomerase (rxn01457_2), EC 5.3.1.12
   D-Galacturonate <-> D-Tagaturonate  (cytosol)
   Genes: uxaC

5. D-Altronate:NAD+ 3-oxidoreductase (rxn01857_2), EC 1.1.1.58
   NAD + D-Altronate <-> NADH + H+ + D-Tagaturonate  (cytosol)
   Genes: uxaB

6. D-mannonate hydro-lyase (rxn03885_2), EC 4.2.1.8
   D-Mannonate -> H2O + 2-keto-3-deoxygluconate  (cytosol)
   Genes: uxuA

7. D-Xylose ketol-isomerase (rxn01044_2), EC 5.3.1.5
   Xylose <-> D-Lyxulose  (cytosol)
   Genes: peg.1764

8. ATP:D-xylulose 5-phosphotransferase (rxn01199_2), EC 2.7.1.17
   ATP + D-Lyxulose <-> ADP + D-Xylulose5-phosphate  (cytosol)
   Genes: peg.1765

9. L-ribulose-5-phosphate 4-epimerase (rxn04082_2), EC 5.1.3.4
   L-ribulose-5-phosphate <-> D-Xylulose5-phosphate  (cytosol)
   Genes: peg.2881

10. L-Arabinose ketol-isomerase (rxn01292_2), EC 5.3.1.4
   L-Arabinose <-> L-Ribulose  (cytosol)
   Genes: peg.2883

11. ATP:L-ribulose 5-phosphotransferase (rxn01763_2), EC 2.7.1.16
   ATP + L-Ribulose <-> ADP + L-ribulose-5-phosphate  (cytosol)
   Genes: peg.2882

12. UTP:alpha-D-glucose-1-phosphate uridylyltransferase (rxn00213_2), EC 2.7.7.9
   UTP + Glucose-1-phosphate <-> PPi + UDP-glucose  (cytosol)
   Genes: peg.3573